A KEGG organism pathway
Organism: Brevibacillus gelatini (Prokaryotes > Bacteria > Bacilli > Brevibacillus)
Projected from a reference pathway through KEGG orthologs, so not all of it need apply to this organism.
Only part of this genome's gene assignments is listed here. (part 1 of 4)

## Reaction sequence 1 (genes listed for only part of it)
Step 1: Acetyl-[acyl-carrier protein] + Malonyl-[acyl-carrier protein] <=> Acetoacetyl-[acp]. Acetyl-[acyl-carrier protein] + Malonyl-[acyl-carrier protein] <=> Acetoacetyl-[acp] + CO2 + Acyl-carrier protein (R04355, EC 2.3.1.179). Catalysed by 3-oxoacyl-[acyl-carrier-protein] synthase II: fabF (AAFJ72_13065), fabF (AAFJ72_16360).
Step 2: Acetoacetyl-[acp] <=> (3R)-3-Hydroxybutanoyl-[acyl-carrier protein]. Reaction R04533.
Step 3: (3R)-3-Hydroxybutanoyl-[acyl-carrier protein] <=> But-2-enoyl-[acyl-carrier protein]. Reaction R04428.
Step 4: But-2-enoyl-[acyl-carrier protein] <=> Butyryl-[acp]. Butyryl-[acp] + NAD+ <=> But-2-enoyl-[acyl-carrier protein] + NADH + H+ (R04429, EC 1.3.1.9). Catalysed by enoyl-[acyl-carrier protein] reductase I: fabI (AAFJ72_14840). Alternatively: Butyryl-[acp] + NADP+ <=> But-2-enoyl-[acyl-carrier protein] + NADPH + H+ (R04430, EC 1.3.1.10, 1.3.1.104). Catalysed by enoyl-[acyl-carrier protein] reductase I: fabI; enoyl-[acyl-carrier protein] reductase III: fabL (AAFJ72_04445).
Step 5: Butyryl-[acp] + Malonyl-[acyl-carrier protein] <=> 3-Oxohexanoyl-[acp]. Butyryl-[acp] + Malonyl-[acyl-carrier protein] <=> 3-Oxohexanoyl-[acp] + CO2 + Acyl-carrier protein (R04952, EC 2.3.1.179). Catalysed by 3-oxoacyl-[acyl-carrier-protein] synthase II: fabF.
Step 6: 3-Oxohexanoyl-[acp] <=> (3R)-3-Hydroxyhexanoyl-[acyl-carrier protein]. Reaction R04953.
Step 7: (3R)-3-Hydroxyhexanoyl-[acyl-carrier protein] <=> trans-Hex-2-enoyl-[acp]. Reaction R04954.
Step 8: trans-Hex-2-enoyl-[acp] <=> Hexanoyl-[acp]. Hexanoyl-[acp] + NAD+ <=> trans-Hex-2-enoyl-[acp] + NADH + H+ (R04955, EC 1.3.1.9). Catalysed by enoyl-[acyl-carrier protein] reductase I: fabI. Alternatively: Hexanoyl-[acp] + NADP+ <=> trans-Hex-2-enoyl-[acp] + NADPH + H+ (R04956, EC 1.3.1.10, 1.3.1.104). Catalysed by enoyl-[acyl-carrier protein] reductase I: fabI; enoyl-[acyl-carrier protein] reductase III: fabL.
Step 9: Hexanoyl-[acp] + Malonyl-[acyl-carrier protein] <=> 3-Oxooctanoyl-[acp]. Hexanoyl-[acp] + Malonyl-[acyl-carrier protein] <=> 3-Oxooctanoyl-[acp] + CO2 + Acyl-carrier protein (R04957, EC 2.3.1.179). Catalysed by 3-oxoacyl-[acyl-carrier-protein] synthase II: fabF.
Step 10: 3-Oxooctanoyl-[acp] <=> (3R)-3-Hydroxyoctanoyl-[acyl-carrier protein]. Reaction R04536.
Step 11: (3R)-3-Hydroxyoctanoyl-[acyl-carrier protein] <=> trans-Oct-2-enoyl-[acp]. Reaction R04537.
Step 12: trans-Oct-2-enoyl-[acp] <=> Octanoyl-[acp]. Octanoyl-[acp] + NAD+ <=> trans-Oct-2-enoyl-[acp] + NADH + H+ (R04958, EC 1.3.1.9). Catalysed by enoyl-[acyl-carrier protein] reductase I: fabI. Alternatively: Octanoyl-[acp] + NADP+ <=> trans-Oct-2-enoyl-[acp] + NADPH + H+ (R04959, EC 1.3.1.10, 1.3.1.104). Catalysed by enoyl-[acyl-carrier protein] reductase I: fabI; enoyl-[acyl-carrier protein] reductase III: fabL.
Step 13: Octanoyl-[acp] + Malonyl-[acyl-carrier protein] <=> 3-Oxodecanoyl-[acp]. Octanoyl-[acp] + Malonyl-[acyl-carrier protein] <=> 3-Oxodecanoyl-[acp] + CO2 + Acyl-carrier protein (R04960, EC 2.3.1.179). Catalysed by 3-oxoacyl-[acyl-carrier-protein] synthase II: fabF.
Step 14: 3-Oxodecanoyl-[acp] <=> (3R)-3-Hydroxydecanoyl-[acyl-carrier protein]. Reaction R04534.
Step 15: (3R)-3-Hydroxydecanoyl-[acyl-carrier protein] <=> trans-Dec-2-enoyl-[acp]. Reaction R04535.
Step 16: trans-Dec-2-enoyl-[acp] <=> Decanoyl-[acp]. Decanoyl-[acp] + NAD+ <=> trans-Dec-2-enoyl-[acp] + NADH + H+ (R04961, EC 1.3.1.9). Catalysed by enoyl-[acyl-carrier protein] reductase I: fabI. Alternatively: Decanoyl-[acp] + NADP+ <=> trans-Dec-2-enoyl-[acp] + NADPH + H+ (R04962, EC 1.3.1.10, 1.3.1.104). Catalysed by enoyl-[acyl-carrier protein] reductase I: fabI; enoyl-[acyl-carrier protein] reductase III: fabL.
Step 17: Decanoyl-[acp] + Malonyl-[acyl-carrier protein] <=> 3-Oxododecanoyl-[acp]. Decanoyl-[acp] + Malonyl-[acyl-carrier protein] <=> 3-Oxododecanoyl-[acp] + CO2 + Acyl-carrier protein (R04963, EC 2.3.1.179). Catalysed by 3-oxoacyl-[acyl-carrier-protein] synthase II: fabF.
Step 18: 3-Oxododecanoyl-[acp] <=> (3R)-3-Hydroxydodecanoyl-[acyl-carrier protein]. Reaction R04964.
Step 19: (3R)-3-Hydroxydodecanoyl-[acyl-carrier protein] <=> trans-Dodec-2-enoyl-[acp]. Reaction R04965.
Step 20: trans-Dodec-2-enoyl-[acp] <=> Dodecanoyl-[acyl-carrier protein]. Dodecanoyl-[acyl-carrier protein] + NAD+ <=> trans-Dodec-2-enoyl-[acp] + NADH + H+ (R04724, EC 1.3.1.9). Catalysed by enoyl-[acyl-carrier protein] reductase I: fabI. Alternatively: Dodecanoyl-[acyl-carrier protein] + NADP+ <=> trans-Dodec-2-enoyl-[acp] + NADPH + H+ (R04725, EC 1.3.1.10, 1.3.1.104). Catalysed by enoyl-[acyl-carrier protein] reductase I: fabI; enoyl-[acyl-carrier protein] reductase III: fabL.
Step 21: Dodecanoyl-[acyl-carrier protein] + Malonyl-[acyl-carrier protein] <=> 3-Oxotetradecanoyl-[acp]. Dodecanoyl-[acyl-carrier protein] + Malonyl-[acyl-carrier protein] <=> 3-Oxotetradecanoyl-[acp] + CO2 + Acyl-carrier protein (R04726, EC 2.3.1.179). Catalysed by 3-oxoacyl-[acyl-carrier-protein] synthase II: fabF.
Step 22: 3-Oxotetradecanoyl-[acp] <=> (3R)-3-Hydroxytetradecanoyl-[acyl-carrier protein]. Reaction R04566.
Step 23: (3R)-3-Hydroxytetradecanoyl-[acyl-carrier protein] <=> trans-Tetradec-2-enoyl-[acp]. Reaction R04568.
Step 24: trans-Tetradec-2-enoyl-[acp] <=> Tetradecanoyl-[acp]. Tetradecanoyl-[acp] + NAD+ <=> trans-Tetradec-2-enoyl-[acp] + NADH + H+ (R04966, EC 1.3.1.9). Catalysed by enoyl-[acyl-carrier protein] reductase I: fabI. Alternatively: Tetradecanoyl-[acp] + NADP+ <=> trans-Tetradec-2-enoyl-[acp] + NADPH + H+ (R04967, EC 1.3.1.10, 1.3.1.104). Catalysed by enoyl-[acyl-carrier protein] reductase I: fabI; enoyl-[acyl-carrier protein] reductase III: fabL.
Step 25: Tetradecanoyl-[acp] + Malonyl-[acyl-carrier protein] <=> 3-Oxohexadecanoyl-[acp]. Tetradecanoyl-[acp] + Malonyl-[acyl-carrier protein] <=> 3-Oxohexadecanoyl-[acp] + CO2 + Acyl-carrier protein (R04968, EC 2.3.1.179). Catalysed by 3-oxoacyl-[acyl-carrier-protein] synthase II: fabF.
Step 26: 3-Oxohexadecanoyl-[acp] <=> (3R)-3-Hydroxypalmitoyl-[acyl-carrier protein]. Reaction R04543.
Step 27: (3R)-3-Hydroxypalmitoyl-[acyl-carrier protein] <=> trans-Hexadec-2-enoyl-[acp]. Reaction R04544.
Step 28: trans-Hexadec-2-enoyl-[acp] <=> Hexadecanoyl-[acp]. Hexadecanoyl-[acp] + NAD+ <=> trans-Hexadec-2-enoyl-[acp] + NADH + H+ (R04969, EC 1.3.1.9). Catalysed by enoyl-[acyl-carrier protein] reductase I: fabI. Alternatively: Hexadecanoyl-[acp] + NADP+ <=> trans-Hexadec-2-enoyl-[acp] + NADPH + H+ (R04970, EC 1.3.1.10, 1.3.1.104). Catalysed by enoyl-[acyl-carrier protein] reductase I: fabI; enoyl-[acyl-carrier protein] reductase III: fabL.

## Reaction sequence 2
Step 1: Pyruvate <=> (S)-2-Acetolactate. (S)-2-Acetolactate + CO2 <=> 2 Pyruvate (R00226, EC 2.2.1.6). Catalysed by acetolactate synthase I/III small subunit: ilvN (AAFJ72_06520).
Step 2: (S)-2-Acetolactate <=> 3-Hydroxy-3-methyl-2-oxobutanoic acid (R05071, EC 1.1.1.86). Catalysed by ketol-acid reductoisomerase: ilvC (AAFJ72_06525).
Step 3: 3-Hydroxy-3-methyl-2-oxobutanoic acid => (R)-2,3-Dihydroxy-3-methylbutanoate. (R)-2,3-Dihydroxy-3-methylbutanoate + NADP+ <=> 3-Hydroxy-3-methyl-2-oxobutanoic acid + NADPH + H+ (R04440, EC 1.1.1.86). Catalysed by ketol-acid reductoisomerase: ilvC.
Alternative to steps 2-3: (S)-2-Acetolactate => (R)-2,3-Dihydroxy-3-methylbutanoate. (R)-2,3-Dihydroxy-3-methylbutanoate + NADP+ <=> (S)-2-Acetolactate + NADPH + H+ (R04439, EC 1.1.1.86). Catalysed by ketol-acid reductoisomerase: ilvC.
Step 4: (R)-2,3-Dihydroxy-3-methylbutanoate <=> 3-Methyl-2-oxobutanoic acid. (R)-2,3-Dihydroxy-3-methylbutanoate <=> 3-Methyl-2-oxobutanoic acid + H2O (R04441, EC 4.2.1.9). Catalysed by dihydroxy-acid dehydratase: ilvD (AAFJ72_16025).
Step 5: 3-Methyl-2-oxobutanoic acid <=> L-Valine. L-Valine + 2-Oxoglutarate <=> 3-Methyl-2-oxobutanoic acid + L-Glutamate (R01214, EC 2.6.1.42). Catalysed by branched-chain amino acid aminotransferase: AAFJ72_06380.
Step 6: New starting compound: 2-Oxobutanoate <=> (S)-2-Aceto-2-hydroxybutanoate. Pyruvate + 2-Oxobutanoate <=> (S)-2-Aceto-2-hydroxybutanoate + CO2 (R08648, EC 2.2.1.6). Catalysed by acetolactate synthase I/III small subunit: ilvN.
Step 7: (S)-2-Aceto-2-hydroxybutanoate <=> (R)-3-Hydroxy-3-methyl-2-oxopentanoate (R05069, EC 1.1.1.86). Catalysed by ketol-acid reductoisomerase: ilvC.
Step 8: (R)-3-Hydroxy-3-methyl-2-oxopentanoate => (R)-2,3-Dihydroxy-3-methylpentanoate. (R)-2,3-Dihydroxy-3-methylpentanoate + NADP+ <=> (R)-3-Hydroxy-3-methyl-2-oxopentanoate + NADPH + H+ (R05068, EC 1.1.1.86). Catalysed by ketol-acid reductoisomerase: ilvC.
Step 9: (R)-2,3-Dihydroxy-3-methylpentanoate <=> (S)-3-Methyl-2-oxopentanoic acid. (R)-2,3-Dihydroxy-3-methylpentanoate <=> (S)-3-Methyl-2-oxopentanoic acid + H2O (R05070, EC 4.2.1.9). Catalysed by dihydroxy-acid dehydratase: ilvD.
Step 10: (S)-3-Methyl-2-oxopentanoic acid <=> L-Isoleucine. L-Isoleucine + 2-Oxoglutarate <=> (S)-3-Methyl-2-oxopentanoic acid + L-Glutamate (R02199, EC 2.6.1.42). Catalysed by branched-chain amino acid aminotransferase: AAFJ72_06380.

## Reaction sequence 3 (genes listed for only part of it)
Step 1: 5-Phospho-alpha-D-ribose 1-diphosphate + L-Glutamine <=> 5-Phosphoribosylamine. 5-Phosphoribosylamine + Diphosphate + L-Glutamate <=> L-Glutamine + 5-Phospho-alpha-D-ribose 1-diphosphate + H2O (R01072, EC 2.4.2.14). Catalysed by amidophosphoribosyltransferase: purF (AAFJ72_02985).
Step 2: 5-Phosphoribosylamine <=> 5'-Phosphoribosylglycinamide. Reaction R04144.
Step 3: 5'-Phosphoribosylglycinamide <=> 5'-Phosphoribosyl-N-formylglycinamide. 10-Formyltetrahydrofolate + 5'-Phosphoribosylglycinamide <=> Tetrahydrofolate + 5'-Phosphoribosyl-N-formylglycinamide (R04325, EC 2.1.2.2). Catalysed by phosphoribosylglycinamide formyltransferase 1: purN (AAFJ72_02995).
Step 4: 5'-Phosphoribosyl-N-formylglycinamide <=> 2-(Formamido)-N1-(5'-phosphoribosyl)acetamidine. ATP + 5'-Phosphoribosyl-N-formylglycinamide + L-Glutamine + H2O <=> ADP + Orthophosphate + 2-(Formamido)-N1-(5'-phosphoribosyl)acetamidine + L-Glutamate (R04463, EC 6.3.5.3). Catalysed by phosphoribosylformylglycinamidine synthase subunit PurS: purS (AAFJ72_02970); phosphoribosylformylglycinamidine synthase subunit PurQ / glutaminase: purQ (AAFJ72_02975); phosphoribosylformylglycinamidine synthase subunit PurL: purL (AAFJ72_02980).
Step 5: 2-(Formamido)-N1-(5'-phosphoribosyl)acetamidine <=> Aminoimidazole ribotide. ATP + 2-(Formamido)-N1-(5'-phosphoribosyl)acetamidine <=> ADP + Orthophosphate + Aminoimidazole ribotide (R04208, EC 6.3.3.1). Catalysed by phosphoribosylformylglycinamidine cyclo-ligase: purM (AAFJ72_02990).
Step 6: Aminoimidazole ribotide <=> 5-Carboxyamino-1-(5-phospho-D-ribosyl)imidazole. ATP + Aminoimidazole ribotide + HCO3- <=> ADP + Orthophosphate + 5-Carboxyamino-1-(5-phospho-D-ribosyl)imidazole (R07404, EC 6.3.4.18). Catalysed by 5-(carboxyamino)imidazole ribonucleotide synthase: purK (AAFJ72_02795).
Step 7: 5-Carboxyamino-1-(5-phospho-D-ribosyl)imidazole <=> 1-(5-Phospho-D-ribosyl)-5-amino-4-imidazolecarboxylate. Reaction R07405.
Step 8: 1-(5-Phospho-D-ribosyl)-5-amino-4-imidazolecarboxylate <=> 1-(5'-Phosphoribosyl)-5-amino-4-(N-succinocarboxamide)-imidazole. ATP + 1-(5-Phospho-D-ribosyl)-5-amino-4-imidazolecarboxylate + L-Aspartate <=> ADP + Orthophosphate + 1-(5'-Phosphoribosyl)-5-amino-4-(N-succinocarboxamide)-imidazole (R04591, EC 6.3.2.6). Catalysed by phosphoribosylaminoimidazole-succinocarboxamide synthase: purC (AAFJ72_02965).
Step 9: 1-(5'-Phosphoribosyl)-5-amino-4-(N-succinocarboxamide)-imidazole <=> 1-(5'-Phosphoribosyl)-5-amino-4-imidazolecarboxamide. 1-(5'-Phosphoribosyl)-5-amino-4-(N-succinocarboxamide)-imidazole <=> Fumarate + 1-(5'-Phosphoribosyl)-5-amino-4-imidazolecarboxamide (R04559, EC 4.3.2.2). Catalysed by adenylosuccinate lyase: purB (AAFJ72_02800).
Step 10: 1-(5'-Phosphoribosyl)-5-amino-4-imidazolecarboxamide <=> 1-(5'-Phosphoribosyl)-5-formamido-4-imidazolecarboxamide. 10-Formyltetrahydrofolate + 1-(5'-Phosphoribosyl)-5-amino-4-imidazolecarboxamide <=> Tetrahydrofolate + 1-(5'-Phosphoribosyl)-5-formamido-4-imidazolecarboxamide (R04560, EC 2.1.2.3). Catalysed by phosphoribosylaminoimidazolecarboxamide formyltransferase / IMP cyclohydrolase: purH (AAFJ72_03005).
Step 11: 1-(5'-Phosphoribosyl)-5-formamido-4-imidazolecarboxamide <=> IMP. IMP + H2O <=> 1-(5'-Phosphoribosyl)-5-formamido-4-imidazolecarboxamide (R01127, EC 3.5.4.10). Catalysed by phosphoribosylaminoimidazolecarboxamide formyltransferase / IMP cyclohydrolase: purH.

## Reaction sequence 4
Step 1: ADP <=> dADP. dADP + Thioredoxin disulfide + H2O <=> Thioredoxin + ADP (R02017, EC 1.17.4.1). Catalysed by ribonucleoside-diphosphate reductase alpha chain: nrdE (AAFJ72_11640); ribonucleoside-diphosphate reductase beta chain: nrdF (AAFJ72_11635).
Step 2: dADP <=> dATP. ATP + dADP <=> ADP + dATP (R01137, EC 2.7.4.6). Catalysed by nucleoside-diphosphate kinase: ndk (AAFJ72_10085).
Step 3: New starting compound: GDP <=> dGDP. dGDP + Thioredoxin disulfide + H2O <=> GDP + Thioredoxin (R02019, EC 1.17.4.1). Catalysed by ribonucleoside-diphosphate reductase alpha chain: nrdE; ribonucleoside-diphosphate reductase beta chain: nrdF.
Step 4: dGDP <=> dGTP. ATP + dGDP <=> ADP + dGTP (R01857, EC 2.7.4.6). Catalysed by nucleoside-diphosphate kinase: ndk.
Step 5: New starting compound: CDP <=> dCDP. dCDP + Thioredoxin disulfide + H2O <=> Thioredoxin + CDP (R02024, EC 1.17.4.1). Catalysed by ribonucleoside-diphosphate reductase alpha chain: nrdE; ribonucleoside-diphosphate reductase beta chain: nrdF.
Step 6: dCDP <=> dCTP. ATP + dCDP <=> ADP + dCTP (R02326, EC 2.7.4.6). Catalysed by nucleoside-diphosphate kinase: ndk.
Step 7: New starting compound: UDP <=> dUDP. dUDP + Thioredoxin disulfide + H2O <=> Thioredoxin + UDP (R02018, EC 1.17.4.1). Catalysed by ribonucleoside-diphosphate reductase alpha chain: nrdE; ribonucleoside-diphosphate reductase beta chain: nrdF.
Step 8: dUDP <=> dUTP. ATP + dUDP <=> ADP + dUTP (R02331, EC 2.7.4.6). Catalysed by nucleoside-diphosphate kinase: ndk.

## Reaction sequence 5
Step 1: Oxaloacetate + Acetyl-CoA <=> Citrate. Citrate + CoA <=> Acetyl-CoA + H2O + Oxaloacetate (R00351, EC 2.3.3.5). Catalysed by 2-methylcitrate synthase: citZ (AAFJ72_05805).
Step 2: Citrate <=> Isocitrate. Citrate <=> cis-Aconitate + H2O (R01325, EC 4.2.1.3). Catalysed by aconitate hydratase A / 2-methylisocitrate dehydratase: acnA (AAFJ72_15710). Then: Isocitrate <=> cis-Aconitate + H2O (R01900, EC 4.2.1.3). Catalysed by aconitate hydratase A / 2-methylisocitrate dehydratase: acnA. Alternatively: Citrate <=> Isocitrate (R01324, EC 4.2.1.3). Catalysed by aconitate hydratase A / 2-methylisocitrate dehydratase: acnA.
Step 3: Isocitrate <=> 2-Oxoglutarate. Isocitrate + NADP+ <=> Oxalosuccinate + NADPH + H+ (R01899, EC 1.1.1.42). Catalysed by isocitrate dehydrogenase: icd (AAFJ72_05810). Then: Oxalosuccinate <=> 2-Oxoglutarate + CO2 (R00268, EC 1.1.1.42). Catalysed by isocitrate dehydrogenase: icd. Alternatively: Isocitrate + NADP+ <=> 2-Oxoglutarate + CO2 + NADPH + H+ (R00267, EC 1.1.1.42). Catalysed by isocitrate dehydrogenase: icd.

## Reaction sequence 6 (genes listed for only part of it)
Step 1: Oxaloacetate <=> Phosphoenolpyruvate. ATP + Oxaloacetate <=> ADP + Phosphoenolpyruvate + CO2 (R00341, EC 4.1.1.49). Catalysed by phosphoenolpyruvate carboxykinase (ATP): pckA (AAFJ72_17835).
Step 2: Phosphoenolpyruvate <=> 2-Phospho-D-glycerate. 2-Phospho-D-glycerate <=> Phosphoenolpyruvate + H2O (R00658, EC 4.2.1.11). Catalysed by enolase 1/2/3: eno (AAFJ72_19110).
Step 3: 2-Phospho-D-glycerate <=> 3-Phospho-D-glycerate (R01518, EC 5.4.2.12). Catalysed by 2,3-bisphosphoglycerate-independent phosphoglycerate mutase: gpmI (AAFJ72_19115).
Step 4: 3-Phospho-D-glycerate <=> 3-Phospho-D-glyceroyl phosphate. Reaction R01512.
Step 5: 3-Phospho-D-glyceroyl phosphate <=> D-Glyceraldehyde 3-phosphate. D-Glyceraldehyde 3-phosphate + Orthophosphate + NAD+ <=> 3-Phospho-D-glyceroyl phosphate + NADH + H+ (R01061, EC 1.2.1.12). Catalysed by glyceraldehyde 3-phosphate dehydrogenase (phosphorylating): gap (AAFJ72_19130).
Step 6: D-Glyceraldehyde 3-phosphate <=> Glycerone phosphate (R01015, EC 5.3.1.1). Catalysed by triosephosphate isomerase (TIM): tpiA (AAFJ72_19120).
Step 7: Glycerone phosphate + D-Glyceraldehyde 3-phosphate <=> D-Fructose 1,6-bisphosphate. D-Fructose 1,6-bisphosphate <=> Glycerone phosphate + D-Glyceraldehyde 3-phosphate (R01068, EC 4.1.2.13). Catalysed by fructose-bisphosphate aldolase, class II: fba (AAFJ72_20035).
Step 8: D-Fructose 1,6-bisphosphate <=> D-Fructose 6-phosphate. D-Fructose 1,6-bisphosphate + H2O <=> D-Fructose 6-phosphate + Orthophosphate (R00762, EC 3.1.3.11). Catalysed by fructose-1,6-bisphosphatase II: glpX (AAFJ72_17555), glpX (AAFJ72_20020).

## Reaction sequence 7 (genes listed for only part of it)
Step 1: GTP <=> Formamidopyrimidine nucleoside triphosphate. GTP + H2O <=> Formamidopyrimidine nucleoside triphosphate (R00428, EC 3.5.4.16). Catalysed by GTP cyclohydrolase IA: folE (AAFJ72_04760), folE (AAFJ72_10030).
Step 2: Formamidopyrimidine nucleoside triphosphate <=> 2,5-Diaminopyrimidine nucleoside triphosphate. Formamidopyrimidine nucleoside triphosphate + H2O <=> 2,5-Diaminopyrimidine nucleoside triphosphate + Formate (R05046, EC 3.5.4.16). Catalysed by GTP cyclohydrolase IA: folE.
Step 3: 2,5-Diaminopyrimidine nucleoside triphosphate <=> 2,5-Diamino-6-(5'-triphosphoryl-3',4'-trihydroxy-2'-oxopentyl)-amino-4-oxopyrimidine (R05048, EC 3.5.4.16). Catalysed by GTP cyclohydrolase IA: folE.
Step 4: 2,5-Diamino-6-(5'-triphosphoryl-3',4'-trihydroxy-2'-oxopentyl)-amino-4-oxopyrimidine <=> 7,8-Dihydroneopterin 3'-triphosphate. 7,8-Dihydroneopterin 3'-triphosphate + H2O <=> 2,5-Diamino-6-(5'-triphosphoryl-3',4'-trihydroxy-2'-oxopentyl)-amino-4-oxopyrimidine (R04639, EC 3.5.4.16). Catalysed by GTP cyclohydrolase IA: folE.
Step 5: 7,8-Dihydroneopterin 3'-triphosphate <=> 6-Carboxy-5,6,7,8-tetrahydropterin. Reaction R09959.
Step 6: 6-Carboxy-5,6,7,8-tetrahydropterin <=> 7-Carboxy-7-carbaguanine. 6-Carboxy-5,6,7,8-tetrahydropterin <=> 7-Carboxy-7-carbaguanine + Ammonia (R10002, EC 4.3.99.3). Catalysed by 7-carboxy-7-deazaguanine synthase: queE (AAFJ72_16945).
Step 7: 7-Carboxy-7-carbaguanine <=> 7-Cyano-7-carbaguanine. 2 ATP + Ammonia + 7-Carboxy-7-carbaguanine <=> 2 AMP + 2 Diphosphate + 7-Cyano-7-carbaguanine (R09978, EC 6.3.4.20). Catalysed by 7-cyano-7-deazaguanine synthase: queC (AAFJ72_16935).
Step 8: 7-Cyano-7-carbaguanine <=> 7-Aminomethyl-7-carbaguanine. 7-Aminomethyl-7-carbaguanine + 2 NADP+ <=> 7-Cyano-7-carbaguanine + 2 NADPH + 2 H+ (R07605, EC 1.7.1.13). Catalysed by 7-cyano-7-deazaguanine reductase: queF (AAFJ72_16950).

## Reaction sequence 8 (genes listed for only part of it)
Step 1: L-Aspartate <=> 4-Phospho-L-aspartate. ATP + L-Aspartate <=> ADP + 4-Phospho-L-aspartate (R00480, EC 2.7.2.4). Catalysed by aspartate kinase: AAFJ72_17715.
Step 2: 4-Phospho-L-aspartate <=> L-Aspartate 4-semialdehyde. L-Aspartate 4-semialdehyde + Orthophosphate + NADP+ <=> 4-Phospho-L-aspartate + NADPH + H+ (R02291, EC 1.2.1.11). Catalysed by aspartate-semialdehyde dehydrogenase: AAFJ72_12550.
Step 3: L-Aspartate 4-semialdehyde <=> (2S,4S)-4-Hydroxy-2,3,4,5-tetrahydrodipicolinate. L-Aspartate 4-semialdehyde + Pyruvate <=> (2S,4S)-4-Hydroxy-2,3,4,5-tetrahydrodipicolinate + H2O (R10147, EC 4.3.3.7). Catalysed by 4-hydroxy-tetrahydrodipicolinate synthase: dapA (AAFJ72_12540).
Step 4: (2S,4S)-4-Hydroxy-2,3,4,5-tetrahydrodipicolinate <=> 2,3,4,5-Tetrahydrodipicolinate. 2,3,4,5-Tetrahydrodipicolinate + NAD+ + H2O <=> (2S,4S)-4-Hydroxy-2,3,4,5-tetrahydrodipicolinate + NADH + H+ (R04198, EC 1.17.1.8). Catalysed by 4-hydroxy-tetrahydrodipicolinate reductase: dapB (AAFJ72_10230). Alternatively: 2,3,4,5-Tetrahydrodipicolinate + NADP+ + H2O <=> (2S,4S)-4-Hydroxy-2,3,4,5-tetrahydrodipicolinate + NADPH + H+ (R04199, EC 1.17.1.8). Catalysed by 4-hydroxy-tetrahydrodipicolinate reductase: dapB.
Step 5: 2,3,4,5-Tetrahydrodipicolinate <=> LL-2,6-Diaminoheptanedioate. Reaction R07613.
Step 6: LL-2,6-Diaminoheptanedioate <=> meso-2,6-Diaminoheptanedioate (R02735, EC 5.1.1.7). Catalysed by diaminopimelate epimerase: dapF (AAFJ72_15370).
Step 7: meso-2,6-Diaminoheptanedioate <=> L-Lysine. Reaction R00451.

## Reaction sequence 9 (genes listed for only part of it)
Step 1: 2-Oxoglutarate + Enzyme N6-(lipoyl)lysine => [Dihydrolipoyllysine-residue succinyltransferase] S-succinyldihydrolipoyllysine. Reaction R00621 then R03316 or R01700.
Step 2: [Dihydrolipoyllysine-residue succinyltransferase] S-succinyldihydrolipoyllysine => Succinyl-CoA + Enzyme N6-(dihydrolipoyl)lysine. Reaction R02570.
Step 3: Enzyme N6-(dihydrolipoyl)lysine <=> Enzyme N6-(lipoyl)lysine. Enzyme N6-(dihydrolipoyl)lysine + NAD+ <=> Enzyme N6-(lipoyl)lysine + NADH + H+ (R07618, EC 1.8.1.4). Catalysed by dihydrolipoyl dehydrogenase: lpdA (AAFJ72_09585), lpdA (AAFJ72_11270), lpdA (AAFJ72_12175), lpdA (AAFJ72_21015).
Alternative to steps 1-2: 2-Oxoglutarate <=> Succinyl-CoA. 2 Reduced ferredoxin + Succinyl-CoA + CO2 + 2 H+ <=> 2 Oxidized ferredoxin + 2-Oxoglutarate + CoA (R01197, EC 1.2.7.11, 1.2.7.3). Catalysed by 2-oxoglutarate/2-oxoacid ferredoxin oxidoreductase subunit alpha: AAFJ72_12405; 2-oxoglutarate/2-oxoacid ferredoxin oxidoreductase subunit beta: AAFJ72_12400.
Step 4: Succinyl-CoA <=> Succinate. ATP + Succinate + CoA <=> ADP + Orthophosphate + Succinyl-CoA (R00405, EC 6.2.1.5). Catalysed by succinyl-CoA synthetase alpha subunit: sucD (AAFJ72_12910); succinyl-CoA synthetase beta subunit: sucC (AAFJ72_12915).
Step 5: Succinate <=> Fumarate. Quinone + Succinate <=> Hydroquinone + Fumarate (R02164, EC 1.3.5.1). Catalysed by succinate dehydrogenase flavoprotein subunit: sdhA (AAFJ72_06800); succinate dehydrogenase iron-sulfur subunit: sdhB (AAFJ72_06805).
Step 6: Fumarate <=> (S)-Malate. (S)-Malate <=> Fumarate + H2O (R01082, EC 4.2.1.2). Catalysed by fumarate hydratase, class II: fumC (AAFJ72_20730).
Step 7: (S)-Malate <=> Oxaloacetate. (S)-Malate + NAD+ <=> Oxaloacetate + NADH + H+ (R00342, EC 1.1.1.37). Catalysed by malate dehydrogenase: mdh (AAFJ72_05815), mdh (AAFJ72_20410).

## Reaction sequence 10
Step 1: Acetyl-CoA + Oxaloacetate <=> Citrate. Reaction R00351 (citZ), as in step 1 of reaction sequence 5.
Step 2: Citrate <=> cis-Aconitate. Reaction R01325 (acnA), as in step 2 of reaction sequence 5.
Step 3: cis-Aconitate <=> Isocitrate. Reaction R01900 (acnA), as in step 2 of reaction sequence 5.
Step 4: Isocitrate <=> Glyoxylate. Isocitrate <=> Succinate + Glyoxylate (R00479, EC 4.1.3.1). Catalysed by isocitrate/methylisocitrate lyase: aceA (AAFJ72_00240).
Step 5: Acetyl-CoA + Glyoxylate <=> (S)-Malate. (S)-Malate + CoA <=> Acetyl-CoA + H2O + Glyoxylate (R00472, EC 2.3.3.9). Catalysed by malate synthase: aceB (AAFJ72_00235).
Step 6: (S)-Malate <=> Oxaloacetate. Reaction R00342 (mdh), as in step 7 of reaction sequence 9.

## Reaction sequence 11
Step 1: Pimeloyl-[acyl-carrier protein] <=> 8-Amino-7-oxononanoate. Pimeloyl-[acyl-carrier protein] + L-Alanine <=> 8-Amino-7-oxononanoate + Acyl-carrier protein + CO2 (R10124, EC 2.3.1.47). Catalysed by 8-amino-7-oxononanoate synthase: bioF (AAFJ72_19900).
Step 2: New starting compound: Pimeloyl-CoA <=> 8-Amino-7-oxononanoate. Pimeloyl-CoA + L-Alanine <=> 8-Amino-7-oxononanoate + CoA + CO2 (R03210, EC 2.3.1.47). Catalysed by 8-amino-7-oxononanoate synthase: bioF.
Step 3: 8-Amino-7-oxononanoate <=> 7,8-Diaminononanoate. S-Adenosyl-L-methionine + 8-Amino-7-oxononanoate <=> S-Adenosyl-4-methylthio-2-oxobutanoate + 7,8-Diaminononanoate (R03231, EC 2.6.1.62). Catalysed by adenosylmethionine---8-amino-7-oxononanoate aminotransferase: bioA (AAFJ72_19915).
Step 4: 7,8-Diaminononanoate <=> Dethiobiotin. ATP + 7,8-Diaminononanoate + CO2 <=> ADP + Orthophosphate + Dethiobiotin (R03182, EC 6.3.3.3). Catalysed by dethiobiotin synthetase: bioD (AAFJ72_19910).
Step 5: Dethiobiotin <=> Biotin. Dethiobiotin + Sulfur donor + 2 S-Adenosyl-L-methionine + 2 e- + 2 H+ <=> Biotin + 2 L-Methionine + 2 5'-Deoxyadenosine (R01078, EC 2.8.1.6). Catalysed by biotin synthase: bioB (AAFJ72_19905).

## Reaction sequence 12 (genes listed for only part of it)
Step 1: D-Glyceraldehyde 3-phosphate + Pyruvate <=> 1-Deoxy-D-xylulose 5-phosphate. Reaction R05636.
Step 2: 1-Deoxy-D-xylulose 5-phosphate <=> 2-C-Methyl-D-erythritol 4-phosphate. Reaction R05688.
Step 3: 2-C-Methyl-D-erythritol 4-phosphate <=> 4-(Cytidine 5'-diphospho)-2-C-methyl-D-erythritol. Reaction R05633.
Step 4: 4-(Cytidine 5'-diphospho)-2-C-methyl-D-erythritol <=> 2-Phospho-4-(cytidine 5'-diphospho)-2-C-methyl-D-erythritol. 4-(Cytidine 5'-diphospho)-2-C-methyl-D-erythritol + ATP <=> 2-Phospho-4-(cytidine 5'-diphospho)-2-C-methyl-D-erythritol + ADP (R05634, EC 2.7.1.148). Catalysed by 4-diphosphocytidyl-2-C-methyl-D-erythritol kinase: ispE (AAFJ72_00545).
Step 5: 2-Phospho-4-(cytidine 5'-diphospho)-2-C-methyl-D-erythritol <=> 2-C-Methyl-D-erythritol 2,4-cyclodiphosphate. 2-Phospho-4-(cytidine 5'-diphospho)-2-C-methyl-D-erythritol <=> 2-C-Methyl-D-erythritol 2,4-cyclodiphosphate + CMP (R05637, EC 4.6.1.12). Catalysed by 2-C-methyl-D-erythritol 2,4-cyclodiphosphate synthase: ispF (AAFJ72_01185).
Step 6: 2-C-Methyl-D-erythritol 2,4-cyclodiphosphate <=> 1-Hydroxy-2-methyl-2-butenyl 4-diphosphate. 2-C-Methyl-D-erythritol 2,4-cyclodiphosphate + 2 Reduced ferredoxin <=> 1-Hydroxy-2-methyl-2-butenyl 4-diphosphate + H2O + 2 Oxidized ferredoxin (R08689, EC 1.17.7.1). Catalysed by (E)-4-hydroxy-3-methylbut-2-enyl-diphosphate synthase: ispG (AAFJ72_12650). Alternatively: 1-Hydroxy-2-methyl-2-butenyl 4-diphosphate + H2O + Oxidized flavodoxin <=> 2-C-Methyl-D-erythritol 2,4-cyclodiphosphate + Reduced flavodoxin (R10859, EC 1.17.7.3). Catalysed by (E)-4-hydroxy-3-methylbut-2-enyl-diphosphate synthase: ispG.
Step 7: 1-Hydroxy-2-methyl-2-butenyl 4-diphosphate <=> Isopentenyl diphosphate. Reaction R05884.
Step 8: Isopentenyl diphosphate <=> Dimethylallyl diphosphate (R01123, EC 5.3.3.2). Catalysed by isopentenyl-diphosphate Delta-isomerase: fni (AAFJ72_09955).

## Reaction sequence 13 (genes listed for only part of it)
Step 1: Malonyl-[acyl-carrier protein] <=> Malonyl-[acp] methyl ester. S-Adenosyl-L-methionine + Malonyl-[acyl-carrier protein] <=> S-Adenosyl-L-homocysteine + Malonyl-[acp] methyl ester (R09543, EC 2.1.1.197). Catalysed by malonyl-CoA O-methyltransferase: bioC (AAFJ72_19890).
Step 2: Malonyl-[acp] methyl ester <=> 3-Ketoglutaryl-[acp] methyl ester. Malonyl-[acp] methyl ester + Malonyl-[acyl-carrier protein] <=> 3-Ketoglutaryl-[acp] methyl ester + CO2 + Acyl-carrier protein (R10115, EC 2.3.1.179). Catalysed by 3-oxoacyl-[acyl-carrier-protein] synthase II: fabF.
Step 3: 3-Ketoglutaryl-[acp] methyl ester <=> 3-Hydroxyglutaryl-[acp] methyl ester. Reaction R10116.
Step 4: 3-Hydroxyglutaryl-[acp] methyl ester <=> Enoylglutaryl-[acp] methyl ester. Reaction R10117.
Step 5: Enoylglutaryl-[acp] methyl ester <=> Glutaryl-[acp] methyl ester. Enoylglutaryl-[acp] methyl ester + NADPH + H+ <=> Glutaryl-[acp] methyl ester + NADP+ (R10118, EC 1.3.1.10). Catalysed by enoyl-[acyl-carrier protein] reductase I: fabI.
Step 6: Glutaryl-[acp] methyl ester <=> 3-Ketopimeloyl-[acp] methyl ester. Glutaryl-[acp] methyl ester + Malonyl-[acyl-carrier protein] <=> 3-Ketopimeloyl-[acp] methyl ester + CO2 + Acyl-carrier protein (R10119, EC 2.3.1.179). Catalysed by 3-oxoacyl-[acyl-carrier-protein] synthase II: fabF.
Step 7: 3-Ketopimeloyl-[acp] methyl ester <=> 3-Hydroxypimeloyl-[acp] methyl ester. Reaction R10120.
Step 8: 3-Hydroxypimeloyl-[acp] methyl ester <=> Enoylpimeloyl-[acp] methyl ester. Reaction R10121.
Step 9: Enoylpimeloyl-[acp] methyl ester <=> Pimeloyl-[acyl-carrier protein] methyl ester. Enoylpimeloyl-[acp] methyl ester + NADPH + H+ <=> Pimeloyl-[acyl-carrier protein] methyl ester + NADP+ (R10122, EC 1.3.1.10). Catalysed by enoyl-[acyl-carrier protein] reductase I: fabI.
Step 10: Pimeloyl-[acyl-carrier protein] methyl ester <=> Pimeloyl-[acyl-carrier protein]. Reaction R09725.

## Reaction sequence 14 (genes listed for only part of it)
Step 1: D-Fructose 6-phosphate + D-Glyceraldehyde 3-phosphate <=> D-Erythrose 4-phosphate + D-Xylulose 5-phosphate (R01067, EC 2.2.1.1). Catalysed by transketolase: tkt (AAFJ72_16155).
Step 2: D-Erythrose 4-phosphate + D-Fructose 6-phosphate <=> Sedoheptulose 7-phosphate + D-Glyceraldehyde 3-phosphate. Sedoheptulose 7-phosphate + D-Glyceraldehyde 3-phosphate <=> D-Erythrose 4-phosphate + D-Fructose 6-phosphate (R08575, EC 2.2.1.2). Catalysed by transaldolase: fsa (AAFJ72_20030).
Step 3: Sedoheptulose 7-phosphate + D-Glyceraldehyde 3-phosphate <=> D-Ribose 5-phosphate + D-Xylulose 5-phosphate (R01641, EC 2.2.1.1). Catalysed by transketolase: tkt.
Step 4: D-Xylulose 5-phosphate <=> D-Ribulose 5-phosphate. Reaction R01529.
Step 5: D-Ribulose 5-phosphate <=> D-Ribose 5-phosphate. D-Ribose 5-phosphate <=> D-Ribulose 5-phosphate (R01056, EC 5.3.1.6). Catalysed by ribose 5-phosphate isomerase B: rpiB (AAFJ72_19945).

This pathway is Metabolic pathways - Brevibacillus gelatini.
KEGG pathway bgel01100
Class: Pathway map
